Lysine metabolism in Helicobacter pylori NQ367
Subsystem of AGORA2 Helicobacter pylori NQ367, a genome-scale metabolic model of Helicobacter pylori NQ367, version 2.01. It holds 11 reactions and 12 genes.
Reactions are grouped by the subsystem they have in other AGORA2 strains.

reaction | equation | compartment | EC | gene rule | PMID
ACCOALYS2: Lysine biosynthesis AAA pathway 2/AcetylCoA to Lysine | N2-Acetyl-L-aminoadipyl-delta-phosphate + NADPH => N2-Acetyl-L-aminoadipate semialdehyde + NADP+ + phosphate | cytoplasm | - | WP_000860949.1 or HPNQ367_RS06230 | -
CELYSOR: N2-(D-1-carboxylethyl)-L-lysine:NADP+ oxidoreductase (L-lysine-forming) | H2O + Lysopine + NADP+ <=> H+ + L-lysine + NADPH + Pyruvate | cytoplasm | - | WP_000404555.1 or HPNQ367_RS05305 | -
DHDPS: dihydrodipicolinate synthase | L-Aspartate 4-semialdehyde + Pyruvate => 2,3-Dihydrodipicolinate + 2 H2O + H+ | cytoplasm | 4.3.3.7 | - | -
DHDPRy: dihydrodipicolinate reductase (NADPH) | 2,3-Dihydrodipicolinate + H+ + NADPH => NADP+ + 2,3,4,5-Tetrahydrodipicolinate | cytoplasm | 1.3.1.26 | - | -
L2A6OD2s: 2,3,4,5-Tetrahydrodipicolinate conversion to L-2-Amino-6-oxopimelate (spontaneous) | H2O + H+ + 2,3,4,5-Tetrahydrodipicolinate => L-2-Amino-6-oxopimelate | cytoplasm | - | - | -
L2A6ODs: L-2-Amino-6-oxopimelate conversion to 2,3,4,5-Tetrahydrodipicolinate (spontaneous) | L-2-Amino-6-oxopimelate => H2O + H+ + 2,3,4,5-Tetrahydrodipicolinate | cytoplasm | - | - | -
THDPS: tetrahydrodipicolinate succinylase | H2O + Succinyl-CoA + 2,3,4,5-Tetrahydrodipicolinate => CoA + N-Succinyl-2-L-amino-6-oxoheptanedioate | cytoplasm | 2.3.1.117 | HPNQ367_RS02515 or WP_000608568.1 or WP_000608568.1 or HPNQ367_RS02515 | -
SACCRPOR: N6-(L-1,3-Dicarboxypropyl)-L-lysine:NAD+ oxidoreductase | H2O + NAD+ + L-saccharopinate(1-) <=> L-allysine + L-glutamate + H+ + NADH | cytoplasm | - | WP_025446871.1 | -
SDPDS: succinyl-diaminopimelate desuccinylase | H2O + N-Succinyl-LL-2,6-diaminoheptanedioate => LL-2,6-Diaminoheptanedioate + Succinate | cytoplasm | 3.5.1.18 | HPNQ367_RS00210 | -
DAPE: diaminopimelate epimerase | LL-2,6-Diaminoheptanedioate <=> meso-2,6-Diaminoheptanedioate | cytoplasm | 5.1.1.7 | HPNQ367_RS03140 or WP_000232370.1 | -
DAPDC: diaminopimelate decarboxylase | meso-2,6-Diaminoheptanedioate + H+ => CO2 + L-lysine | cytoplasm | 4.1.1.20 | WP_000483652.1 or HPNQ367_RS04995 | -